A KEGG organism pathway
Organism: Burkholderia sp. JP2-270 (Prokaryotes > Bacteria > Betaproteobacteria > Burkholderia)
The steps and any description are KEGG's general ones. This genome's genes are matched to them by orthology.

## Interactions and regulation (reference wiring, genes placed by orthology)
- UDPMurNAc(oyl-L-Ala-D-gamma-Glu-L-Lys-D-Ala-D-Ala) inhibits DM992_22320 [ampR].
- DM992_22320 [ampR] represses expression of DM992_31660 [ampC].
- DM992_23055 [ompU] activates beta-Lactam antibiotics.
- beta-Lactam antibiotics inhibits DM992_10765 [mrcA] group (DM992_10765 [mrcA], DM992_18450 [mrcA], DM992_23930 [mrcA], DM992_24720 [mrcA], DM992_02185 [mrcA]), mrdA, DM992_19135 [ftsI]/DM992_01260 [ftsI] and the complex of DM992_06930 [acrB] group (DM992_06930 [acrB], DM992_22375 [acrB], DM992_25065 [acrB], DM992_13065 [mexY]) + DM992_06925 [acrA] group (DM992_06925 [acrA], DM992_22380 [acrA], DM992_25070 [acrA], DM992_13070 [mexX]) + DM992_13970 [tolC] group (DM992_13970 [tolC], DM992_27405 [tolC], DM992_30940 [tolC], DM992_06935 [oprM], DM992_13060 [oprM], DM992_22370 [oprM], DM992_25060 [oprM], DM992_12305 [oprM]).
- beta-Lactam antibiotics indirectly activates DM992_04295 [ampG] and oppB group (oppB, oppD, DM992_25280 [oppA], DM992_25270 [oppC], DM992_25260 [oppF]).
- oppB group indirectly activates DM992_15900 [nagZ].
- DM992_04295 [ampG] indirectly activates DM992_15900 [nagZ].
- DM992_15900 [nagZ] indirectly inhibits DM992_22320 [ampR].
- DM992_13075 [mexZ] represses expression of DM992_13070 [mexX] and DM992_13065 [mexY].
- DM992_31660 [ampC] inhibits beta-Lactam antibiotics.
- blaOXA inhibits beta-Lactam antibiotics.
- penA inhibits beta-Lactam antibiotics.

## Genes
- DM992_23055: porin [K08720]
- DM992_04295: AmpG family muropeptide MFS transporter [K08218]
- DM992_15900: beta-N-acetylhexosaminidase [K01207; EC 3.2.1.52]
- DM992_22320: LysR family transcriptional regulator [K17850]
- DM992_31660: class A beta-lactamase [K01467; EC 3.5.2.6]
- DM992_25280: peptide ABC transporter substrate-binding protein [K15580]
- oppB (DM992_25275): ABC transporter permease subunit [K15581]
- DM992_25270: ABC transporter permease subunit [K15582]
- oppD (DM992_25265): ABC transporter ATP-binding protein [K15583]
- DM992_25260: peptide ABC transporter ATP-binding protein [K10823]
- penA (DM992_22315): PenA family class A beta-lactamase [K17836; EC 3.5.2.6]
- DM992_13075: TetR family transcriptional regulator [K18129]
- DM992_13070: efflux transporter periplasmic adaptor subunit [K18094]
- DM992_13065: multidrug efflux RND transporter permease [K18095]
- DM992_06925: efflux transporter periplasmic adaptor subunit [K03585]
- DM992_22380: efflux transporter periplasmic adaptor subunit [K03585]
- DM992_25070: efflux transporter periplasmic adaptor subunit [K03585]
- DM992_06930: hydrophobe/amphiphile efflux-1 family RND transporter [K18138]
- DM992_22375: hydrophobe/amphiphile efflux-1 family RND transporter [K18138]
- DM992_25065: hydrophobe/amphiphile efflux-1 family RND transporter [K18138]
- DM992_06935: multidrug transporter [K18139]
- DM992_13060: multidrug transporter [K18139]
- DM992_22370: multidrug transporter [K18139]
- DM992_25060: multidrug transporter [K18139]
- DM992_12305: RND transporter [K18139]
- DM992_13970: porin [K12340]
- DM992_27405: TolC family protein [K12340]
- DM992_30940: TolC family protein [K12340]
- DM992_10765: penicillin-binding protein [K05366; EC 2.4.99.28, 3.4.16.4]
- DM992_18450: penicillin-binding protein [K05366; EC 2.4.99.28, 3.4.16.4]
- DM992_23930: penicillin-binding protein [K05366; EC 2.4.99.28, 3.4.16.4]
- DM992_24720: penicillin-binding protein [K05366; EC 2.4.99.28, 3.4.16.4]
- DM992_02185: penicillin-binding protein [K05366; EC 2.4.99.28, 3.4.16.4]
- mrdA (DM992_04235): penicillin-binding protein 2 [K05515; EC 3.4.16.4]
- DM992_19135: penicillin-binding protein 2 [K03587; EC 3.4.16.4]
- DM992_01260: penicillin-binding protein 2 [K03587; EC 3.4.16.4]
- blaOXA (DM992_27500): class D beta-lactamase [K17838; EC 3.5.2.6]

This pathway is beta-Lactam resistance - Burkholderia sp. JP2-270.
KEGG pathway burk01501
Class: Human Diseases > Drug resistance: antimicrobial

The beta-lactam antibiotics are the most widely used group of antibiotics, which exert their effect by interfering with the structural crosslinking of peptidoglycans in bacterial cell walls. Over the past decades, a rapid increase in the number of beta-lactam-resistant clinical isolates is observed. Bacterial resistance to beta-lactam antibiotics can be achieved by any of the following strategies: producing inactivating enzymes called beta-lactamases, altering the beta-lactam targets of penicillin-binding proteins (PBPs), reducing transport of beta-lactams into the periplasmic space via changes in porins, and using the mechanisms for exclusion of beta-lactams by way of efflux pumps. Resistance may result from intrinsic properties of organisms, through gene mutations, and through plasmid- and transposon-specified genes.
